Organism: Homo sapiens
Category: Metabolic

Description
A triglyceride (TG, triacylglycerol, TAG, or triacylglyceride) is an ester derived from glycerol and three fatty acids. Triglycerides are the main constituents of body fat in humans and other animals, as well as vegetable fat. They are also present in the blood to enable the bidirectional transference of adipose fat and blood glucose from the liver, and are a major component of human skin oils. (Wikipedia) De novo biosynthesis of triglycerides is also known as the phosphatidic acid pathway, and it is mainly associated with the liver and adipose tissue. All membrane-localized enzymes are coloured dark green in the image. First, dihydroxyacetone phosphate (or glycerone phosphate) from glycolysis is used by the cytosolic enzyme glycerol-3-phosphate dehydrogenase [NAD(+)] to synthesize sn-glycerol 3-phosphate. Second, the mitochondrial outer membrane enzyme glycerol-3-phosphate acyltransferase esterifies an acyl-group to the sn-1 position of sn-glycerol 3-phosphate to form 1-acyl-sn-glycerol 3-phosphate (lysophosphatidic acid or LPA). The next three steps are localized to the endoplasmic reticulum membrane. The enzyme 1-acyl-sn-glycerol-3-phosphate acyltransferase converts LPA into phosphatidic acid (1,2-diacyl-sn-glycerol 3-phosphate) by esterifying an acyl-group to the sn-2 position of the glycerol backbone. Next, magnesium-dependent phosphatidate phosphatase catalyzes the conversion of phosphatidic acid into diacylglycerol. Last, the enzyme diacylglycerol O-acyltransferase synthesizes triacylglycerol from diacylglycerol and a fatty acyl-CoA.

Reactions and transport
1. NADH + Dihydroxyacetone phosphate + Hydrogen Ion => NAD + Glycerol 3-phosphate; enzyme: Glycerol-3-phosphate dehydrogenase [NAD(+)], cytoplasmic (GPD1)
2. Glycerol 3-phosphate + Adrenoyl-CoA => Coenzyme A + LPA(22:4(7Z,10Z,13Z,16Z)/0:0); enzyme: Glycerol-3-phosphate acyltransferase 1, mitochondrial (GPAM)
3. Linoleoyl-CoA + LPA(22:4(7Z,10Z,13Z,16Z)/0:0) => Coenzyme A + PA(22:4(7Z,10Z,13Z,16Z)/18:2(9Z,12Z)); enzyme: 1-acyl-sn-glycerol-3-phosphate acyltransferase alpha (AGPAT1)
4. Water + PA(22:4(7Z,10Z,13Z,16Z)/18:2(9Z,12Z)) => Phosphate + DG(22:4(7Z,10Z,13Z,16Z)/18:2(9Z,12Z)/0:0); enzyme: Phosphatidate phosphatase LPIN1 (LPIN1)
5. Eicosapentaenoyl-CoA + DG(22:4(7Z,10Z,13Z,16Z)/18:2(9Z,12Z)/0:0) => Coenzyme A + TG(22:4(7Z,10Z,13Z,16Z)/18:2(9Z,12Z)/20:5(5Z,8Z,11Z,14Z,17Z)); enzyme: Diacylglycerol O-acyltransferase 1 (DGAT1)

Linked pathways
Glycolysis via Dihydroxyacetone phosphate

Proteins
Glycerol-3-phosphate acyltransferase 1, mitochondrial (GPAM, Q9HCL2); Glycerol-3-phosphate dehydrogenase [NAD(+)], cytoplasmic (GPD1, P21695); 1-acyl-sn-glycerol-3-phosphate acyltransferase alpha (AGPAT1, Q99943); Diacylglycerol O-acyltransferase 1 (DGAT1, O75907); Phosphatidate phosphatase LPIN1 (LPIN1, Q14693)

Metabolites
Adrenoyl-CoA; Coenzyme A; DG(22:4(7Z,10Z,13Z,16Z)/18:2(9Z,12Z)/0:0); Dihydroxyacetone phosphate; Eicosapentaenoyl-CoA; Glycerol 3-phosphate; Hydrogen Ion; LPA(22:4(7Z,10Z,13Z,16Z)/0:0); Linoleoyl-CoA; NAD; NADH; PA(22:4(7Z,10Z,13Z,16Z)/18:2(9Z,12Z)); Phosphate; TG(22:4(7Z,10Z,13Z,16Z)/18:2(9Z,12Z)/20:5(5Z,8Z,11Z,14Z,17Z)); Water

References
PMID 18238778, PMID 21873652, PMID 16214399, PMID 8944226, PMID 24549054, PMID 7772607, PMID 14702039, PMID 17974005

Pathway: De Novo Triacylglycerol Biosynthesis TG(22:4(7Z,10Z,13Z,16Z)/18:2(9Z,12Z)/20:5(5Z,8Z,11Z,14Z,17Z)) (SMP0025344, PW026219)